Generated by homology with MetaCyc database (JunGeng/Microbiota-D3): flavin biosynthesis I (bacteria and plants)
Organism: Mitsuokella multacida DSM 20544
9 reactions and 6 genes.

- GTP + 3 H2O -> 2,5-diamino-6-(5-phospho-D-ribosylamino)pyrimidin-4(3H)-one + formate + diphosphate + 2 H+ in the system. GTP cyclohydrolase II (EC 3.5.4.25), encoded by MITSMUL_RS02305 [WP_005839584.1].
- 2,5-diamino-6-(5-phospho-D-ribosylamino)pyrimidin-4(3H)-one + H+ + H2O -> ammonium + 5-amino-6-(5-phospho-D-ribosylamino)uracil in the system. diaminohydroxyphosphoribosylaminopyrimidine deaminase (EC 3.5.4.26), encoded by ribD [WP_005839582.1].
- 5-amino-6-(5-phospho-D-ribosylamino)uracil + NADPH + H+ -> 5-amino-6-(5-phospho-D-ribitylamino)uracil + NADP+ in the system. 5-amino-6-(5-phosphoribosylamino)uracil reductase (EC 1.1.1.193), encoded by ribD [WP_005839582.1].
- 5-amino-6-(5-phospho-D-ribitylamino)uracil + H2O -> 5-amino-6-(D-ribitylamino)uracil + phosphate in the system. 5-amino-6-(5-phospho-D-ribitylamino)uracil phosphatase (EC 3.1.3.104), encoded by MITSMUL_RS11665 [WP_040636472.1].
- 5-amino-6-(D-ribitylamino)uracil + 1-deoxy-L-glycero-tetrulose 4-phosphate -> 6,7-dimethyl-8-(1-D-ribityl)lumazine + H+ + phosphate + 2 H2O in the system. 6,7-dimethyl-8-ribityllumazine synthase (EC 2.5.1.78), encoded by ribH [WP_040635329.1].
- 2 6,7-dimethyl-8-(1-D-ribityl)lumazine + H+ -> 5-amino-6-(D-ribitylamino)uracil + riboflavin in the system. riboflavine synthetase;riboflavin synthase;riboflaving synthase (EC 2.5.1.9), encoded by MITSMUL_RS02300 [WP_005839583.1].
- ATP + riboflavin -> ADP + FMN + H+ in the system. riboflavin kinase (EC 2.7.1.26), encoded by MITSMUL_RS02950 [WP_005839796.1].
- ATP + FMN + H+ -> FAD + diphosphate in the system. FAD synthetase;FMN adenylyltransferase (EC 2.7.7.2), encoded by MITSMUL_RS02950 [WP_005839796.1].
- D-ribulose 5-phosphate -> 1-deoxy-L-glycero-tetrulose 4-phosphate + formate + H+ in the system. 3,4-dihydroxy-2-butanone-4-phosphate synthase;3,4-dihydroxy-2-butanone 4-phosphate synthase;3,4 dihydroxy-2-butanone-4-phosphate synthase (EC 4.1.99.12), encoded by MITSMUL_RS02305 [WP_005839584.1].

Genes: MITSMUL_RS02305, MITSMUL_RS02950, MITSMUL_RS11665, ribD, MITSMUL_RS02300, ribH